A KEGG organism pathway
Organism: Buchnera aphidicola Sg (Schizaphis graminum) (Prokaryotes > Bacteria > Enterobacteria > Buchnera)
Genes are placed on KEGG's reference pathway by orthology. The organism may not use every step.

[Reactions]
D-Glucose 6-phosphate <=> D-Fructose 6-phosphate (R00771, EC 5.3.1.9). Catalysed by glucose-6-phosphate isomerase: pgi (BUsg_553).
alpha,alpha-Trehalose => alpha,alpha'-Trehalose 6-phosphate. alpha,alpha-Trehalose + Protein N(pi)-phospho-L-histidine <=> alpha,alpha'-Trehalose 6-phosphate + Protein histidine (R02780, EC 2.7.1.201). Catalysed by sugar PTS system EIIA component: crr (BUsg_060).
Maltose => Maltose 6'-phosphate. Protein N(pi)-phospho-L-histidine + Maltose <=> Protein histidine + Maltose 6'-phosphate (R04111, EC 2.7.1.208). Catalysed by sugar PTS system EIIA component: crr.

Name of this pathway: Starch and sucrose metabolism - Buchnera aphidicola Sg (Schizaphis graminum)
KEGG pathway bas00500
Class: Metabolism > Carbohydrate metabolism
